Glyoxylate Metabolism in Mycobacterium tuberculosis H37Rv
Subsystem of M. tuberculosis iNJ661 (zakandrewking/Theseus), a genome-scale metabolic model of Mycobacterium tuberculosis H37Rv. It holds 9 reactions and 6 genes.

1. Isocitrate lyase (ICL), EC 4.1.3.1
   Isocitrate => Glyoxylate + Succinate  (cytosol)
   Genes: (aceAb and aceAa) or (icl1)

2. glyoxylate oxidase (GLXO1), EC 1.2.3.5
   Glyoxylate + H2O + NAD+ => 2 H+ + NADH + Oxalate  (cytosol)

3. oxalate-coa ligase (OXACOAL), EC 6.2.1.8
   ATP + CoA + Oxalate <=> AMP + Oxalyl-CoA + Diphosphate  (cytosol)

4. Oxalyl-CoA decarboxylase (OXCDC), EC 4.1.1.8
   H+ + Oxalyl-CoA => CO2 + Formyl-CoA  (cytosol)
   Genes: oxcA

5. Phosphoglycolate phosphatase (PGLYCP), EC 3.1.3.18
   2-Phosphoglycolate + H2O => Glycolate + Phosphate  (cytosol)
   Genes: Rv2233

6. Glycolate oxidase (GLYCTO1), EC 1.1.3.15
   Glycolate + O2 => Glyoxylate + Hydrogen peroxide  (cytosol)
   Genes: Rv1257c

7. Glycolate oxidase (GLYCTO2)
   Glycolate + Ubiquinone-8 => Glyoxylate + Ubiquinol-8  (cytosol)
   Genes: Rv1257c

8. Glycolate oxidase (GLYCTO3)
   Glycolate + Menaquinone 8 => Glyoxylate + Menaquinol 8  (cytosol)
   Genes: Rv1257c

9. Glycolate oxidase (GLYCTO4)
   2-Demethylmenaquinone 8 + Glycolate => 2-Demethylmenaquinol 8 + Glyoxylate  (cytosol)
   Genes: Rv1257c

Genes: Rv1257c, aceAb, aceAa, icl1, oxcA, Rv2233